Arginine and proline metabolism in an organism or community that the file does not name
Subsystem of N_pharaonis (ankueken/network_reduction_by_balanced_complexes), a genome-scale metabolic model of an organism or community that the file does not name. It holds 21 reactions.
The model file names no subsystems; reactions are grouped by the subsystem or pathway that their identifiers have in BiGG, VMH, KEGG or MetaCyc, so a group may be only a fragment of its pathway.

reaction | equation | compartment | EC | gene rule | PMID
R03443_f: N-Acetyl-L-glutamate-5-semialdehyde:NADP+ 5-oxidoreductase | NADP + Phosphate + 2-Acetamido-5-oxopentanoate → NADPH + H+ + n-acetylglutamyl-phosphate | intracellular | - | - | -
R03443_b: N-Acetyl-L-glutamate-5-semialdehyde:NADP+ 5-oxidoreductase | NADPH + H+ + n-acetylglutamyl-phosphate → NADP + Phosphate + 2-Acetamido-5-oxopentanoate | intracellular | - | - | -
R02283_b: N2-Acetyl-L-ornithine:2-oxoglutarate aminotransferase | 2-Acetamido-5-oxopentanoate + L-Glutamate → N-Acetylornithine + 2-Oxoglutarate | intracellular | - | - | -
R02283_f: N2-Acetyl-L-ornithine:2-oxoglutarate aminotransferase | N-Acetylornithine + 2-Oxoglutarate → 2-Acetamido-5-oxopentanoate + L-Glutamate | intracellular | - | - | -
R00259: Acetyl-CoA:L-glutamate N-acetyltransferase | L-Glutamate + Acetyl-CoA → N-Acetyl-L-glutamate + CoA + H+ | intracellular | - | - | -
R02649: ATP:N-acetyl-L-glutamate 5-phosphotransferase | N-Acetyl-L-glutamate + ATP → ADP + n-acetylglutamyl-phosphate | intracellular | - | - | -
R00239: ATP:L-glutamate 5-phosphotransferase | ATP + L-Glutamate → L-Glutamyl 5-phosphate + ADP | intracellular | - | - | -
R03313_f: L-Glutamate-5-semialdehyde:NADP+ 5-oxidoreductase (phosphorylationg) | L-Glutamyl 5-phosphate + NADPH + H+ → NADP + Phosphate + L-Glutamate5-semialdehyde | intracellular | - | - | -
R03314_f: L-glutamate 5-semialdehyde dehydratase (spontaneous) | L-Glutamate5-semialdehyde → H2O + 1-Pyrroline-5-carboxylate + H+ | intracellular | - | - | -
R01251_f: L-Proline:NADP+ 5-oxidoreductase | NADPH + 1-Pyrroline-5-carboxylate + 2 H+ → NADP + L-Proline | intracellular | - | - | -
R01251_b: L-Proline:NADP+ 5-oxidoreductase | NADP + L-Proline → NADPH + 1-Pyrroline-5-carboxylate + 2 H+ | intracellular | - | - | -
R01248_f: L-Proline:NAD+ 5-oxidoreductase | NADH + 1-Pyrroline-5-carboxylate + 2 H+ → NAD + L-Proline | intracellular | - | - | -
R01248_b: L-Proline:NAD+ 5-oxidoreductase | NAD + L-Proline → NADH + 1-Pyrroline-5-carboxylate + 2 H+ | intracellular | - | - | -
R03314_b: L-glutamate 5-semialdehyde dehydratase (spontaneous) | H2O + 1-Pyrroline-5-carboxylate + H+ → L-Glutamate5-semialdehyde | intracellular | - | - | -
R03313_b: L-Glutamate-5-semialdehyde:NADP+ 5-oxidoreductase (phosphorylationg) | NADP + Phosphate + L-Glutamate5-semialdehyde → L-Glutamyl 5-phosphate + NADPH + H+ | intracellular | - | - | -
R00667_b: L-Ornithine:2-oxo-acid aminotransferase | L-Glutamate5-semialdehyde + L-Glutamate → 2-Oxoglutarate + Ornithine | intracellular | - | - | -
R00667_f: L-Ornithine:2-oxo-acid aminotransferase | 2-Oxoglutarate + Ornithine → L-Glutamate5-semialdehyde + L-Glutamate | intracellular | - | - | -
R00671: L-Ornithine ammonia-lyase(cyclizing) | Ornithine → NH3 + L-Proline + H+ | intracellular | - | - | -
R01398_f: Carbamoyl-phosphate:L-ornithine carbamoyltransferase | Carbamoylphosphate + Ornithine → Phosphate + Citrulline + H+ | intracellular | - | - | -
R01398_b: Carbamoyl-phosphate:L-ornithine carbamoyltransferase | Phosphate + Citrulline + H+ → Carbamoylphosphate + Ornithine | intracellular | - | - | -
R00669: N2-Acetyl-L-ornithine amidohydrolase | H2O + N-Acetylornithine → Acetate + Ornithine | intracellular | - | - | -